bin_155 (David-Lee86/min-com-choc): 10-trans-heptadecenoyl-CoA degradation (reductase-dependent, yeast)
Organism: an organism or community that the file does not name
12 reactions and 6 genes.

- 10-trans-heptadecenoyl-CoA + 2 CoA + 2 NAD+ + 2 H2O + 2 dioxygen => 6-trans-tridecenoyl-CoA + 2 acetyl-CoA + 2 NADH + 2 hydrogen peroxide + 2 H+ in the cytosol. RXN-14784, no gene assigned.
- 6-trans-tridecenoyl-CoA + dioxygen => 2-trans-6-trans-tridecadienoyl-CoA + hydrogen peroxide in the cytosol. RXN-14785, encoded by (bin_155_contig23_9132_9344_+) or (bin_155_contig23_9478_9672_+) or (bin_155_contig23_10564_10908_+) or (bin_155_contig23_9876_10493_+).
- 2-trans-6-trans-tridecadienoyl-CoA + H2O => (3R)-hydroxy, 6-trans-tridecenoyl-CoA in the cytosol. enoyl-CoA hydratase, no gene assigned.
- (3R)-hydroxy, 6-trans-tridecenoyl-CoA + NAD+ => 6-trans-3-oxo-tridecenoyl-CoA + NADH + H+ in the cytosol. RXN-14787, no gene assigned.
- 6-trans-3-oxo-tridecenoyl-CoA + CoA => 4-trans-undecenoyl-CoA + acetyl-CoA in the cytosol. RXN-14788, encoded by (bin_155_contig830_982_1632_+) or (bin_155_contig830_1851_2057_+).
- 4-trans-undecenoyl-CoA + dioxygen => (2E, 4E)-undeca-2,4-dienoyl-CoA + hydrogen peroxide in the cytosol. RXN-14789, encoded by (bin_155_contig23_9132_9344_+) or (bin_155_contig23_9478_9672_+) or (bin_155_contig23_10564_10908_+) or (bin_155_contig23_9876_10493_+).
- (2E, 4E)-undeca-2,4-dienoyl-CoA + NADPH + H+ => (3E)-undec-3-enoyl-CoA + NADP+ in the cytosol. RXN-14790, no gene assigned.
- (3E)-undec-3-enoyl-CoA <=> (2E)-undec-2-enoyl-CoA in the cytosol. RXN-14777, no gene assigned.
- (2E)-undec-2-enoyl-CoA + H2O => (3R)-hydroxy-undecanoyl-CoA in the cytosol. RXN-14778, no gene assigned.
- (3R)-hydroxy-undecanoyl-CoA + CoA + NAD+ + H2O + dioxygen => (3R)-hydroxynonanoyl-CoA + acetyl-CoA + NADH + hydrogen peroxide + H+ in the cytosol. RXN-14779, no gene assigned.
- (3R)-hydroxynonanoyl-CoA + CoA + NAD+ + H2O + dioxygen => 3-hydroxy-heptanoyl-CoA + acetyl-CoA + NADH + hydrogen peroxide + H+ in the cytosol. RXN-14780, no gene assigned.
- 3-hydroxy-heptanoyl-CoA + CoA + NAD+ + H2O + dioxygen => 3-hydroxypentanoyl-CoA + acetyl-CoA + NADH + hydrogen peroxide + H+ in the cytosol. RXN-14781, no gene assigned.

Genes: bin_155_contig23_9132_9344_+, bin_155_contig23_9478_9672_+, bin_155_contig23_10564_10908_+, bin_155_contig23_9876_10493_+, bin_155_contig830_982_1632_+, bin_155_contig830_1851_2057_+